Pathway: O-Antigen repeat unit biosynthesis - Bacillus sp. Pc3
KEGG pathway bacp00542
Organism: Bacillus sp. Pc3 (Prokaryotes > Bacteria > Bacilli > Bacillus)
The steps and any description are KEGG's general ones. This genome's genes are matched to them by orthology.
Only part of this genome's gene assignments is listed here.
Class: Metabolism > Glycan biosynthesis and metabolism

O-antigen is a repetitive glycan polymer synthesized as the most variable part in the lipopolysaccharide (LPS) biosynthesis (map00541). Structural diversity of O-antigen repeat units results from genetic diversity as summarized here for completely sequenced Escherichia coli genomes, many of which are for pathogenic strains.

Genes
SB24_12355: UDP-GlcNAc:undecaprenyl-phosphate/decaprenyl-phosphate GlcNAc-1-phosphate transferase [K02851; EC 2.7.8.33, 2.7.8.35]
